Organism: Homo sapiens

Associated metabolites
PC(22:5(7Z,10Z,13Z,16Z,19Z)/P-18:1(11Z)); PC(22:5(7Z,10Z,13Z,16Z,19Z)/P-18:1(9Z)); PC(22:6(4Z,7Z,10Z,13Z,16Z,19Z)/14:0); PC(22:6(4Z,7Z,10Z,13Z,16Z,19Z)/14:1(9Z)); PC(22:6(4Z,7Z,10Z,13Z,16Z,19Z)/15:0); PC(22:6(4Z,7Z,10Z,13Z,16Z,19Z)/16:0); PC(22:6(4Z,7Z,10Z,13Z,16Z,19Z)/16:1(9Z)); PC(22:6(4Z,7Z,10Z,13Z,16Z,19Z)/18:0); PC(22:6(4Z,7Z,10Z,13Z,16Z,19Z)/18:1(11Z)); PC(22:6(4Z,7Z,10Z,13Z,16Z,19Z)/18:1(9Z)); PC(22:6(4Z,7Z,10Z,13Z,16Z,19Z)/18:2(9Z,12Z)); PC(22:6(4Z,7Z,10Z,13Z,16Z,19Z)/18:3(6Z,9Z,12Z)); PC(22:6(4Z,7Z,10Z,13Z,16Z,19Z)/18:3(9Z,12Z,15Z)); PC(22:6(4Z,7Z,10Z,13Z,16Z,19Z)/18:4(6Z,9Z,12Z,15Z)); PC(22:6(4Z,7Z,10Z,13Z,16Z,19Z)/20:0); PC(22:6(4Z,7Z,10Z,13Z,16Z,19Z)/20:1(11Z)); PC(22:6(4Z,7Z,10Z,13Z,16Z,19Z)/20:2(11Z,14Z)); PC(22:6(4Z,7Z,10Z,13Z,16Z,19Z)/20:3(5Z,8Z,11Z)); PC(22:6(4Z,7Z,10Z,13Z,16Z,19Z)/20:3(8Z,11Z,14Z)); PC(22:6(4Z,7Z,10Z,13Z,16Z,19Z)/20:4(5Z,8Z,11Z,14Z)); PC(22:6(4Z,7Z,10Z,13Z,16Z,19Z)/20:4(8Z,11Z,14Z,17Z)); PC(22:6(4Z,7Z,10Z,13Z,16Z,19Z)/20:5(5Z,8Z,11Z,14Z,17Z)); PC(22:6(4Z,7Z,10Z,13Z,16Z,19Z)/22:0); PC(22:6(4Z,7Z,10Z,13Z,16Z,19Z)/22:1(13Z)); PC(22:6(4Z,7Z,10Z,13Z,16Z,19Z)/22:2(13Z,16Z)); PC(22:6(4Z,7Z,10Z,13Z,16Z,19Z)/22:4(7Z,10Z,13Z,16Z)); PC(22:6(4Z,7Z,10Z,13Z,16Z,19Z)/22:5(4Z,7Z,10Z,13Z,16Z)); PC(22:6(4Z,7Z,10Z,13Z,16Z,19Z)/22:5(7Z,10Z,13Z,16Z,19Z)); PC(22:6(4Z,7Z,10Z,13Z,16Z,19Z)/22:6(4Z,7Z,10Z,13Z,16Z,19Z)); PC(22:6(4Z,7Z,10Z,13Z,16Z,19Z)/24:0); PC(22:6(4Z,7Z,10Z,13Z,16Z,19Z)/24:1(15Z)); PC(22:6(4Z,7Z,10Z,13Z,16Z,19Z)/P-16:0); PC(22:6(4Z,7Z,10Z,13Z,16Z,19Z)/P-18:0); PC(22:6(4Z,7Z,10Z,13Z,16Z,19Z)/P-18:1(11Z)); PC(22:6(4Z,7Z,10Z,13Z,16Z,19Z)/P-18:1(9Z)); PC(24:0/14:0); PC(24:0/14:1(9Z)); PC(24:0/15:0); PC(24:0/16:0); PC(24:0/16:1(9Z)); PC(24:0/18:0); PC(24:0/18:1(11Z)); PC(24:0/18:1(9Z)); PC(24:0/18:2(9Z,12Z)); PC(24:0/18:3(6Z,9Z,12Z)); PC(24:0/18:3(9Z,12Z,15Z)); PC(24:0/18:4(6Z,9Z,12Z,15Z)); PC(24:0/20:0); PC(24:0/20:1(11Z)); PC(24:0/20:2(11Z,14Z)); PC(24:0/20:3(5Z,8Z,11Z)); PC(24:0/20:3(8Z,11Z,14Z)); PC(24:0/20:4(5Z,8Z,11Z,14Z)); PC(24:0/20:4(8Z,11Z,14Z,17Z)); PC(24:0/20:5(5Z,8Z,11Z,14Z,17Z)); PC(24:0/22:0); PC(24:0/22:1(13Z)); PC(24:0/22:2(13Z,16Z)); PC(24:0/22:4(7Z,10Z,13Z,16Z)); PC(24:0/22:5(4Z,7Z,10Z,13Z,16Z)); PC(24:0/22:5(7Z,10Z,13Z,16Z,19Z)); PC(24:0/22:6(4Z,7Z,10Z,13Z,16Z,19Z)); PC(24:0/24:0); PC(24:0/24:1(15Z)); PC(24:0/P-16:0); PC(24:0/P-18:0); PC(24:0/P-18:1(11Z)); PC(24:0/P-18:1(9Z)); PC(24:1(15Z)/14:0); PC(24:1(15Z)/14:1(9Z)); PC(24:1(15Z)/15:0); PC(24:1(15Z)/16:0); PC(24:1(15Z)/16:1(9Z)); PC(24:1(15Z)/18:0); PC(24:1(15Z)/18:1(11Z)); PC(24:1(15Z)/18:1(9Z)); PC(24:1(15Z)/18:2(9Z,12Z)); PC(24:1(15Z)/18:3(6Z,9Z,12Z)); PC(24:1(15Z)/18:3(9Z,12Z,15Z)); PC(24:1(15Z)/18:4(6Z,9Z,12Z,15Z)); PC(24:1(15Z)/20:0); PC(24:1(15Z)/20:1(11Z)); PC(24:1(15Z)/20:2(11Z,14Z)); PC(24:1(15Z)/20:3(5Z,8Z,11Z)); PC(24:1(15Z)/20:3(8Z,11Z,14Z)); PC(24:1(15Z)/20:4(5Z,8Z,11Z,14Z)); PC(24:1(15Z)/20:4(8Z,11Z,14Z,17Z)); PC(24:1(15Z)/20:5(5Z,8Z,11Z,14Z,17Z)); PC(24:1(15Z)/22:0); PC(24:1(15Z)/22:1(13Z)); PC(24:1(15Z)/22:2(13Z,16Z)); PC(24:1(15Z)/22:4(7Z,10Z,13Z,16Z)); PC(24:1(15Z)/22:5(4Z,7Z,10Z,13Z,16Z)); PC(24:1(15Z)/22:5(7Z,10Z,13Z,16Z,19Z)); PC(24:1(15Z)/22:6(4Z,7Z,10Z,13Z,16Z,19Z)); PC(24:1(15Z)/24:0); PC(24:1(15Z)/24:1(15Z)); PC(24:1(15Z)/P-16:0); PC(24:1(15Z)/P-18:0); PC(24:1(15Z)/P-18:1(11Z)); PC(24:1(15Z)/P-18:1(9Z)); PC(O-16:0/18:2(9Z,12Z)); PC(20:3(8Z,11Z,14Z)/20:1(11Z)); PC(22:1(13Z)/18:1(11Z)); PC(P-16:0/14:0); PC(P-16:0/14:1(9Z)); PC(P-16:0/15:0); PC(P-16:0/16:0); PC(P-16:0/16:1(9Z)); PC(P-16:0/18:0); PC(P-16:0/18:1(11Z)); PC(P-16:0/18:1(9Z)); PC(P-16:0/18:2(9Z,12Z)); PC(P-16:0/18:3(6Z,9Z,12Z)); PC(P-16:0/18:3(9Z,12Z,15Z)); PC(P-16:0/18:4(6Z,9Z,12Z,15Z)); PC(P-16:0/20:0); PC(P-16:0/20:1(11Z)); PC(P-16:0/20:2(11Z,14Z)); PC(P-16:0/20:3(5Z,8Z,11Z)); PC(P-16:0/20:3(8Z,11Z,14Z)); PC(P-16:0/20:4(5Z,8Z,11Z,14Z)); PC(P-16:0/20:4(8Z,11Z,14Z,17Z)); PC(P-16:0/20:5(5Z,8Z,11Z,14Z,17Z)); PC(P-16:0/22:0); PC(P-16:0/22:1(13Z)); PC(P-16:0/22:2(13Z,16Z)); PC(P-16:0/22:4(7Z,10Z,13Z,16Z)); PC(P-16:0/22:5(4Z,7Z,10Z,13Z,16Z)); PC(P-16:0/22:5(7Z,10Z,13Z,16Z,19Z)); PC(P-16:0/22:6(4Z,7Z,10Z,13Z,16Z,19Z)); PC(P-16:0/24:0); PC(P-16:0/24:1(15Z)); PC(P-18:0/14:0); PC(P-18:0/14:1(9Z)); PC(P-18:0/15:0); PC(P-18:0/16:0); PC(P-18:0/16:1(9Z)); PC(P-18:0/18:0); PC(P-18:0/18:1(11Z)); PC(P-18:0/18:1(9Z)); PC(P-18:0/18:2(9Z,12Z)); PC(P-18:0/18:3(6Z,9Z,12Z)); PC(P-18:0/18:3(9Z,12Z,15Z)); PC(P-18:0/18:4(6Z,9Z,12Z,15Z)); PC(P-18:0/20:0); PC(P-18:0/20:1(11Z)); PC(P-18:0/20:2(11Z,14Z)); PC(P-18:0/20:3(5Z,8Z,11Z)); PC(P-18:0/20:3(8Z,11Z,14Z)); PC(P-18:0/20:4(5Z,8Z,11Z,14Z)); PC(P-18:0/20:4(8Z,11Z,14Z,17Z)); PC(P-18:0/20:5(5Z,8Z,11Z,14Z,17Z)); PC(P-18:0/22:0); PC(P-18:0/22:1(13Z)); PC(P-18:0/22:2(13Z,16Z)); PC(P-18:0/22:4(7Z,10Z,13Z,16Z)); PC(P-18:0/22:5(4Z,7Z,10Z,13Z,16Z)); PC(P-18:0/22:5(7Z,10Z,13Z,16Z,19Z)); PC(P-18:0/22:6(4Z,7Z,10Z,13Z,16Z,19Z)); PC(P-18:0/24:0); PC(P-18:0/24:1(15Z)); PC(P-18:1(11Z)/14:0); PC(P-18:1(11Z)/14:1(9Z)); PC(P-18:1(11Z)/15:0); PC(P-18:1(11Z)/16:0); PC(P-18:1(11Z)/16:1(9Z)); PC(P-18:1(11Z)/18:0); PC(P-18:1(11Z)/18:1(11Z)); PC(P-18:1(11Z)/18:1(9Z)); PC(P-18:1(11Z)/18:2(9Z,12Z)); PC(P-18:1(11Z)/18:3(6Z,9Z,12Z)); PC(P-18:1(11Z)/18:3(9Z,12Z,15Z)); PC(P-18:1(11Z)/18:4(6Z,9Z,12Z,15Z)); PC(P-18:1(11Z)/20:0); PC(P-18:1(11Z)/20:1(11Z)); PC(P-18:1(11Z)/20:2(11Z,14Z)); PC(P-18:1(11Z)/20:3(5Z,8Z,11Z)); PC(P-18:1(11Z)/20:3(8Z,11Z,14Z)); PC(P-18:1(11Z)/20:4(5Z,8Z,11Z,14Z)); PC(P-18:1(11Z)/20:4(8Z,11Z,14Z,17Z)); PC(P-18:1(11Z)/20:5(5Z,8Z,11Z,14Z,17Z)); PC(P-18:1(11Z)/22:0); PC(P-18:1(11Z)/22:1(13Z)); PC(P-18:1(11Z)/22:2(13Z,16Z)); PC(P-18:1(11Z)/22:4(7Z,10Z,13Z,16Z)); PC(P-18:1(11Z)/22:5(4Z,7Z,10Z,13Z,16Z)); PC(P-18:1(11Z)/22:5(7Z,10Z,13Z,16Z,19Z)); PC(P-18:1(11Z)/22:6(4Z,7Z,10Z,13Z,16Z,19Z)); PC(P-18:1(11Z)/24:0); PC(P-18:1(11Z)/24:1(15Z)); PC(P-18:1(9Z)/14:0); PC(P-18:1(9Z)/14:1(9Z)); PC(P-18:1(9Z)/15:0); PC(P-18:1(9Z)/16:0); PC(P-18:1(9Z)/16:1(9Z)); PC(P-18:1(9Z)/18:0); PC(P-18:1(9Z)/18:1(11Z)); PC(P-18:1(9Z)/18:1(9Z)); PC(P-18:1(9Z)/18:2(9Z,12Z)); PC(P-18:1(9Z)/18:3(6Z,9Z,12Z)); PC(P-18:1(9Z)/18:3(9Z,12Z,15Z)); PC(P-18:1(9Z)/18:4(6Z,9Z,12Z,15Z)); PC(P-18:1(9Z)/20:0); PC(P-18:1(9Z)/20:1(11Z)); PC(P-18:1(9Z)/20:2(11Z,14Z)); PC(P-18:1(9Z)/20:3(5Z,8Z,11Z)); PC(P-18:1(9Z)/20:3(8Z,11Z,14Z)); PC(P-18:1(9Z)/20:4(5Z,8Z,11Z,14Z)); PC(P-18:1(9Z)/20:4(8Z,11Z,14Z,17Z)); PC(P-18:1(9Z)/20:5(5Z,8Z,11Z,14Z,17Z)); PC(P-18:1(9Z)/22:0); PC(P-18:1(9Z)/22:1(13Z)); PC(P-18:1(9Z)/22:2(13Z,16Z)); PC(P-18:1(9Z)/22:4(7Z,10Z,13Z,16Z)); PC(P-18:1(9Z)/22:5(4Z,7Z,10Z,13Z,16Z)); PC(P-18:1(9Z)/22:5(7Z,10Z,13Z,16Z,19Z)); PC(P-18:1(9Z)/22:6(4Z,7Z,10Z,13Z,16Z,19Z)); PC(P-18:1(9Z)/24:0); PC(P-18:1(9Z)/24:1(15Z)); PS(16:0/16:0); PS(18:0/18:1(9Z)); PS(18:0/20:0); PS(18:0/20:4(8Z,11Z,14Z,17Z)); PS(18:0/22:5(7Z,10Z,13Z,16Z,19Z)); PS(18:0/22:6(4Z,7Z,10Z,13Z,16Z,19Z)); DG(O-18:0/2:0/0:0); PS(14:0/14:0); PS(14:0/14:1(9Z)); PS(14:0/16:0); PS(14:0/16:1(9Z)); PS(14:0/18:0); PS(14:0/18:1(9Z)); PS(14:0/18:2(9Z,12Z)); PS(14:0/18:3(9Z,12Z,15Z)); PS(14:0/20:3(8Z,11Z,14Z)); PS(14:0/20:4(5Z,8Z,11Z,14Z)); PS(14:0/22:6(4Z,7Z,10Z,13Z,16Z,19Z)); PS(14:1(9Z)/14:0); PS(14:1(9Z)/14:1(9Z)); PS(14:1(9Z)/16:0); PS(14:1(9Z)/16:1(9Z)); PS(14:1(9Z)/18:0); PS(14:1(9Z)/18:1(9Z)); PS(14:1(9Z)/18:2(9Z,12Z)); PS(14:1(9Z)/18:3(9Z,12Z,15Z)); PS(14:1(9Z)/20:3(8Z,11Z,14Z)); PS(14:1(9Z)/20:4(5Z,8Z,11Z,14Z)); PS(14:1(9Z)/22:6(4Z,7Z,10Z,13Z,16Z,19Z)); PS(16:0/14:0); PS(16:0/14:1(9Z)); PS(16:0/16:1(9Z)); PS(16:0/18:0); PS(16:0/18:1(9Z)); PS(16:0/18:2(9Z,12Z)); PS(16:0/18:3(9Z,12Z,15Z)); PS(16:0/20:3(8Z,11Z,14Z)); PS(16:0/20:4(5Z,8Z,11Z,14Z)); PS(16:0/22:6(4Z,7Z,10Z,13Z,16Z,19Z)); PS(16:1(9Z)/14:0); PS(16:1(9Z)/14:1(9Z)); PS(16:1(9Z)/16:0); PS(16:1(9Z)/16:1(9Z)); PS(16:1(9Z)/18:0); PS(16:1(9Z)/18:1(9Z)); PS(16:1(9Z)/18:2(9Z,12Z)); PS(16:1(9Z)/18:3(9Z,12Z,15Z)); PS(16:1(9Z)/20:3(8Z,11Z,14Z)); PS(16:1(9Z)/20:4(5Z,8Z,11Z,14Z)); PS(16:1(9Z)/22:6(4Z,7Z,10Z,13Z,16Z,19Z)); PS(18:0/14:0); PS(18:0/14:1(9Z)); PS(18:0/16:0); PS(18:0/16:1(9Z)); PS(18:0/18:0); PS(18:0/18:2(9Z,12Z)); PS(18:0/18:3(9Z,12Z,15Z)); PS(18:0/20:3(8Z,11Z,14Z)); PS(18:0/20:4(5Z,8Z,11Z,14Z)); PS(18:1(9Z)/14:0); PS(18:1(9Z)/14:1(9Z)); PS(18:1(9Z)/16:0); PS(18:1(9Z)/16:1(9Z)); PS(18:1(9Z)/18:0); PS(18:1(9Z)/18:1(9Z)); PS(18:1(9Z)/18:2(9Z,12Z)); PS(18:1(9Z)/18:3(9Z,12Z,15Z)); PS(18:1(9Z)/20:3(8Z,11Z,14Z)); PS(18:1(9Z)/20:4(5Z,8Z,11Z,14Z)); PS(18:1(9Z)/22:6(4Z,7Z,10Z,13Z,16Z,19Z)); PS(18:2(9Z,12Z)/14:0); PS(18:2(9Z,12Z)/14:1(9Z)); PS(18:2(9Z,12Z)/16:0); PS(18:2(9Z,12Z)/16:1(9Z)); PS(18:2(9Z,12Z)/18:0); PS(18:2(9Z,12Z)/18:1(9Z)); PS(18:2(9Z,12Z)/18:2(9Z,12Z)); PS(18:2(9Z,12Z)/18:3(9Z,12Z,15Z)); PS(18:2(9Z,12Z)/20:3(8Z,11Z,14Z)); PS(18:2(9Z,12Z)/20:4(5Z,8Z,11Z,14Z)); PS(18:2(9Z,12Z)/22:6(4Z,7Z,10Z,13Z,16Z,19Z)); PS(18:3(9Z,12Z,15Z)/14:0); PS(18:3(9Z,12Z,15Z)/14:1(9Z)); PS(18:3(9Z,12Z,15Z)/16:0); PS(18:3(9Z,12Z,15Z)/16:1(9Z)); PS(18:3(9Z,12Z,15Z)/18:0); PS(18:3(9Z,12Z,15Z)/18:1(9Z)); PS(18:3(9Z,12Z,15Z)/18:2(9Z,12Z)); PS(18:3(9Z,12Z,15Z)/18:3(9Z,12Z,15Z)); PS(18:3(9Z,12Z,15Z)/20:3(8Z,11Z,14Z)); PS(18:3(9Z,12Z,15Z)/20:4(5Z,8Z,11Z,14Z)); PS(18:3(9Z,12Z,15Z)/22:6(4Z,7Z,10Z,13Z,16Z,19Z)); PS(20:3(8Z,11Z,14Z)/14:0); PS(20:3(8Z,11Z,14Z)/14:1(9Z)); PS(20:3(8Z,11Z,14Z)/16:0); PS(20:3(8Z,11Z,14Z)/16:1(9Z)); PS(20:3(8Z,11Z,14Z)/18:0); PS(20:3(8Z,11Z,14Z)/18:1(9Z)); PS(20:3(8Z,11Z,14Z)/18:2(9Z,12Z)); PS(20:3(8Z,11Z,14Z)/18:3(9Z,12Z,15Z)); PS(20:3(8Z,11Z,14Z)/20:3(8Z,11Z,14Z)); PS(20:3(8Z,11Z,14Z)/20:4(5Z,8Z,11Z,14Z)); PS(20:3(8Z,11Z,14Z)/22:6(4Z,7Z,10Z,13Z,16Z,19Z)); PS(20:4(5Z,8Z,11Z,14Z)/14:0); PS(20:4(5Z,8Z,11Z,14Z)/14:1(9Z)); PS(20:4(5Z,8Z,11Z,14Z)/16:0); PS(20:4(5Z,8Z,11Z,14Z)/16:1(9Z)); PS(20:4(5Z,8Z,11Z,14Z)/18:0); PS(20:4(5Z,8Z,11Z,14Z)/18:1(9Z)); PS(20:4(5Z,8Z,11Z,14Z)/18:2(9Z,12Z)); PS(20:4(5Z,8Z,11Z,14Z)/18:3(9Z,12Z,15Z)); PS(20:4(5Z,8Z,11Z,14Z)/20:3(8Z,11Z,14Z)); PS(20:4(5Z,8Z,11Z,14Z)/20:4(5Z,8Z,11Z,14Z)); PS(20:4(5Z,8Z,11Z,14Z)/22:6(4Z,7Z,10Z,13Z,16Z,19Z)); PS(22:6(4Z,7Z,10Z,13Z,16Z,19Z)/14:0); PS(22:6(4Z,7Z,10Z,13Z,16Z,19Z)/14:1(9Z)); PS(22:6(4Z,7Z,10Z,13Z,16Z,19Z)/16:0); PS(22:6(4Z,7Z,10Z,13Z,16Z,19Z)/16:1(9Z)); PS(22:6(4Z,7Z,10Z,13Z,16Z,19Z)/18:0); PS(22:6(4Z,7Z,10Z,13Z,16Z,19Z)/18:1(9Z)); PS(22:6(4Z,7Z,10Z,13Z,16Z,19Z)/18:2(9Z,12Z)); PS(22:6(4Z,7Z,10Z,13Z,16Z,19Z)/18:3(9Z,12Z,15Z)); PS(22:6(4Z,7Z,10Z,13Z,16Z,19Z)/20:3(8Z,11Z,14Z)); PS(22:6(4Z,7Z,10Z,13Z,16Z,19Z)/20:4(5Z,8Z,11Z,14Z)); PS(22:6(4Z,7Z,10Z,13Z,16Z,19Z)/22:6(4Z,7Z,10Z,13Z,16Z,19Z)); PC(18:1(9Z)e/2:0); PA(P-16:0/18:2(9Z,12Z)); PA(O-20:4(5Z,8Z,11Z,14Z)/2:0); SM(d18:1/26:1(17Z)); SM(d18:0/14:1(9Z)(OH)); SM(d18:0/16:1(9Z)(OH)); SM(d18:0/16:1(9Z)); SM(d18:0/20:2(11Z,14Z)); SM(d18:0/22:1(13Z)(OH)); SM(d18:0/22:2(13Z,16Z)(OH)); SM(d18:0/22:3(10Z,13Z,16Z)); SM(d18:0/24:1(15Z)(OH)); DG(14:0/0:0/14:0); DG(14:0/0:0/15:0); DG(14:0/0:0/16:0); DG(14:0/0:0/18:0); DG(14:0/0:0/20:0); DG(14:0/0:0/22:0); DG(14:0/0:0/24:0); DG(14:0/0:0/14:1n5); DG(14:0/0:0/16:1n7); DG(14:0/0:0/18:1n7); DG(14:0/0:0/18:1n9); DG(14:0/0:0/20:1n9); DG(14:0/0:0/20:3n9); DG(14:0/0:0/22:1n9); DG(14:0/0:0/24:1n9); DG(14:0/0:0/18:2n6); DG(14:0/0:0/18:3n6); DG(14:0/0:0/20:2n6); DG(14:0/0:0/20:3n6); DG(14:0/0:0/20:4n6); DG(14:0/0:0/22:2n6); DG(14:0/0:0/22:4n6); DG(14:0/0:0/22:5n6); DG(14:0/0:0/18:3n3); DG(14:0/0:0/18:4n3); DG(14:0/0:0/20:4n3); DG(14:0/0:0/20:5n3); DG(14:0/0:0/22:5n3); DG(14:0/0:0/22:6n3); DG(15:0/0:0/15:0); DG(15:0/0:0/16:0); DG(15:0/0:0/18:0); DG(15:0/0:0/20:0); DG(15:0/0:0/22:0); DG(15:0/0:0/24:0); DG(15:0/0:0/14:1n5); DG(15:0/0:0/16:1n7); DG(15:0/0:0/18:1n7); DG(15:0/0:0/18:1n9); DG(15:0/0:0/20:1n9); DG(15:0/0:0/20:3n9); DG(15:0/0:0/22:1n9); DG(15:0/0:0/24:1n9); DG(15:0/0:0/18:2n6); DG(15:0/0:0/18:3n6); DG(15:0/0:0/20:2n6); DG(15:0/0:0/20:3n6); DG(15:0/0:0/20:4n6); DG(15:0/0:0/22:2n6); DG(15:0/0:0/22:4n6); DG(15:0/0:0/22:5n6); DG(15:0/0:0/18:3n3); DG(15:0/0:0/18:4n3); DG(15:0/0:0/20:4n3); DG(15:0/0:0/20:5n3); DG(15:0/0:0/22:5n3); DG(15:0/0:0/22:6n3); DG(16:0/0:0/18:0); DG(16:0/0:0/20:0); DG(16:0/0:0/22:0); DG(16:0/0:0/24:0); DG(16:0/0:0/14:1n5); DG(16:0/0:0/16:1n7); DG(16:0/0:0/18:1n7); DG(16:0/0:0/18:1n9); DG(16:0/0:0/20:1n9); DG(16:0/0:0/20:3n9); DG(16:0/0:0/22:1n9); DG(16:0/0:0/24:1n9); DG(16:0/0:0/18:2n6); DG(16:0/0:0/18:3n6); DG(16:0/0:0/20:2n6); DG(16:0/0:0/20:3n6); DG(16:0/0:0/20:4n6); DG(16:0/0:0/22:2n6); DG(16:0/0:0/22:4n6); DG(16:0/0:0/22:5n6); DG(16:0/0:0/18:3n3); DG(16:0/0:0/18:4n3); DG(16:0/0:0/20:4n3); DG(16:0/0:0/20:5n3); DG(16:0/0:0/22:5n3); DG(16:0/0:0/22:6n3); DG(18:0/0:0/18:0); DG(18:0/0:0/20:0); DG(18:0/0:0/22:0); DG(18:0/0:0/24:0); DG(18:0/0:0/14:1n5); DG(18:0/0:0/16:1n7); DG(18:0/0:0/18:1n7); DG(18:0/0:0/18:1n9); DG(18:0/0:0/20:1n9); DG(18:0/0:0/20:3n9); DG(18:0/0:0/22:1n9); DG(18:0/0:0/24:1n9); DG(18:0/0:0/18:2n6); DG(18:0/0:0/18:3n6); DG(18:0/0:0/20:2n6); DG(18:0/0:0/20:3n6); DG(18:0/0:0/20:4n6); DG(18:0/0:0/22:2n6); DG(18:0/0:0/22:4n6); DG(18:0/0:0/22:5n6); DG(18:0/0:0/18:3n3); DG(18:0/0:0/18:4n3); DG(18:0/0:0/20:4n3); DG(18:0/0:0/20:5n3); DG(18:0/0:0/22:5n3); DG(18:0/0:0/22:6n3); DG(20:0/0:0/20:0); DG(20:0/0:0/22:0); DG(20:0/0:0/24:0); DG(20:0/0:0/14:1n5); DG(20:0/0:0/16:1n7); DG(20:0/0:0/18:1n7); DG(20:0/0:0/18:1n9); DG(20:0/0:0/20:1n9); DG(20:0/0:0/20:3n9); DG(20:0/0:0/22:1n9); DG(20:0/0:0/24:1n9); DG(20:0/0:0/18:2n6); DG(20:0/0:0/18:3n6); DG(20:0/0:0/20:2n6); DG(20:0/0:0/20:3n6); DG(20:0/0:0/20:4n6); DG(20:0/0:0/22:2n6); DG(20:0/0:0/22:4n6); DG(20:0/0:0/22:5n6); DG(20:0/0:0/18:3n3); DG(20:0/0:0/18:4n3); DG(20:0/0:0/20:4n3); DG(20:0/0:0/20:5n3); DG(20:0/0:0/22:5n3); DG(20:0/0:0/22:6n3); DG(22:0/0:0/22:0); DG(22:0/0:0/24:0); DG(22:0/0:0/14:1n5); DG(22:0/0:0/16:1n7); DG(22:0/0:0/18:1n7); DG(22:0/0:0/18:1n9); DG(22:0/0:0/20:1n9); DG(22:0/0:0/20:3n9); DG(22:0/0:0/22:1n9); DG(22:0/0:0/24:1n9); DG(22:0/0:0/18:2n6); DG(22:0/0:0/18:3n6); DG(22:0/0:0/20:2n6); DG(22:0/0:0/20:3n6); DG(22:0/0:0/20:4n6); DG(22:0/0:0/22:2n6); DG(22:0/0:0/22:4n6); DG(22:0/0:0/22:5n6); DG(22:0/0:0/18:3n3); DG(22:0/0:0/18:4n3); DG(22:0/0:0/20:4n3); DG(22:0/0:0/20:5n3); DG(22:0/0:0/22:5n3); DG(22:0/0:0/22:6n3); DG(24:0/0:0/24:0); DG(24:0/0:0/14:1n5); DG(24:0/0:0/16:1n7); DG(24:0/0:0/18:1n7); DG(24:0/0:0/18:1n9); DG(24:0/0:0/20:1n9); DG(24:0/0:0/20:3n9); DG(24:0/0:0/22:1n9); DG(24:0/0:0/24:1n9); DG(24:0/0:0/18:2n6); DG(24:0/0:0/18:3n6); DG(24:0/0:0/20:2n6); DG(24:0/0:0/20:3n6); DG(24:0/0:0/20:4n6); DG(24:0/0:0/22:2n6); DG(24:0/0:0/22:4n6); DG(24:0/0:0/22:5n6); DG(24:0/0:0/18:3n3); DG(24:0/0:0/18:4n3); DG(24:0/0:0/20:4n3); DG(24:0/0:0/20:5n3); DG(24:0/0:0/22:5n3); DG(24:0/0:0/22:6n3); DG(14:1n5/0:0/14:1n5); DG(14:1n5/0:0/16:1n7); DG(14:1n5/0:0/18:1n7); DG(14:1n5/0:0/18:1n9); DG(14:1n5/0:0/20:1n9); DG(14:1n5/0:0/20:3n9); DG(14:1n5/0:0/22:1n9); DG(14:1n5/0:0/24:1n9); DG(14:1n5/0:0/18:2n6); DG(14:1n5/0:0/18:3n6); DG(14:1n5/0:0/20:2n6); DG(14:1n5/0:0/20:3n6); DG(14:1n5/0:0/20:4n6); DG(14:1n5/0:0/22:2n6); DG(14:1n5/0:0/22:4n6); DG(14:1n5/0:0/22:5n6); DG(14:1n5/0:0/18:3n3); DG(14:1n5/0:0/18:4n3); DG(14:1n5/0:0/20:4n3); DG(14:1n5/0:0/20:5n3); DG(14:1n5/0:0/22:5n3); DG(14:1n5/0:0/22:6n3); DG(16:1n7/0:0/16:1n7); DG(16:1n7/0:0/18:1n7); DG(16:1n7/0:0/18:1n9); DG(16:1n7/0:0/20:1n9); DG(16:1n7/0:0/20:3n9); DG(16:1n7/0:0/22:1n9); DG(16:1n7/0:0/24:1n9); DG(16:1n7/0:0/18:2n6); DG(16:1n7/0:0/18:3n6); DG(16:1n7/0:0/20:2n6); DG(16:1n7/0:0/20:3n6); DG(16:1n7/0:0/20:4n6); DG(16:1n7/0:0/22:2n6); DG(16:1n7/0:0/22:4n6); DG(16:1n7/0:0/22:5n6); DG(16:1n7/0:0/18:3n3); DG(16:1n7/0:0/18:4n3); DG(16:1n7/0:0/20:4n3); DG(16:1n7/0:0/20:5n3); DG(16:1n7/0:0/22:5n3); DG(16:1n7/0:0/22:6n3); DG(18:1n7/0:0/18:1n7); DG(18:1n7/0:0/18:1n9); DG(18:1n7/0:0/20:1n9); DG(18:1n7/0:0/20:3n9); DG(18:1n7/0:0/22:1n9); DG(18:1n7/0:0/24:1n9); DG(18:1n7/0:0/18:2n6); DG(18:1n7/0:0/18:3n6); DG(18:1n7/0:0/20:2n6); DG(18:1n7/0:0/20:3n6); DG(18:1n7/0:0/20:4n6); DG(18:1n7/0:0/22:2n6); DG(18:1n7/0:0/22:4n6); DG(18:1n7/0:0/22:5n6); DG(18:1n7/0:0/18:3n3); DG(18:1n7/0:0/18:4n3); DG(18:1n7/0:0/20:4n3); DG(18:1n7/0:0/20:5n3); DG(18:1n7/0:0/22:5n3); DG(18:1n7/0:0/22:6n3); DG(18:1n9/0:0/18:1n9); DG(18:1n9/0:0/20:1n9); DG(18:1n9/0:0/20:3n9); DG(18:1n9/0:0/22:1n9); DG(18:1n9/0:0/24:1n9); DG(18:1n9/0:0/18:2n6); DG(18:1n9/0:0/18:3n6); DG(18:1n9/0:0/20:2n6); DG(18:1n9/0:0/20:3n6); DG(18:1n9/0:0/20:4n6); DG(18:1n9/0:0/22:2n6); DG(18:1n9/0:0/22:4n6); DG(18:1n9/0:0/22:5n6); DG(18:1n9/0:0/18:3n3); DG(18:1n9/0:0/18:4n3); DG(18:1n9/0:0/20:4n3); DG(18:1n9/0:0/20:5n3); DG(18:1n9/0:0/22:5n3); DG(18:1n9/0:0/22:6n3); DG(20:1n9/0:0/20:1n9); DG(20:1n9/0:0/20:3n9); DG(20:1n9/0:0/22:1n9); DG(20:1n9/0:0/24:1n9); DG(20:1n9/0:0/18:2n6); DG(20:1n9/0:0/18:3n6); DG(20:1n9/0:0/20:2n6); DG(20:1n9/0:0/20:3n6); DG(20:1n9/0:0/20:4n6); DG(20:1n9/0:0/22:2n6); DG(20:1n9/0:0/22:4n6); DG(20:1n9/0:0/22:5n6); DG(20:1n9/0:0/18:3n3); DG(20:1n9/0:0/18:4n3); DG(20:1n9/0:0/20:4n3); DG(20:1n9/0:0/20:5n3); DG(20:1n9/0:0/22:5n3); DG(20:1n9/0:0/22:6n3); DG(20:3n9/0:0/20:3n9); DG(20:3n9/0:0/22:1n9); DG(20:3n9/0:0/24:1n9); DG(20:3n9/0:0/18:2n6); DG(20:3n9/0:0/18:3n6); DG(20:3n9/0:0/20:2n6); DG(20:3n9/0:0/20:3n6); DG(20:3n9/0:0/20:4n6); DG(20:3n9/0:0/22:2n6); DG(20:3n9/0:0/22:4n6); DG(20:3n9/0:0/22:5n6); DG(20:3n9/0:0/18:3n3); DG(20:3n9/0:0/18:4n3); DG(20:3n9/0:0/20:4n3); DG(20:3n9/0:0/20:5n3); DG(20:3n9/0:0/22:5n3); DG(20:3n9/0:0/22:6n3); DG(22:1n9/0:0/22:1n9); DG(22:1n9/0:0/24:1n9); DG(22:1n9/0:0/18:2n6); DG(22:1n9/0:0/18:3n6); DG(22:1n9/0:0/20:2n6); DG(22:1n9/0:0/20:3n6); DG(22:1n9/0:0/20:4n6); DG(22:1n9/0:0/22:2n6); DG(22:1n9/0:0/22:4n6); DG(22:1n9/0:0/22:5n6); DG(22:1n9/0:0/18:3n3); DG(22:1n9/0:0/18:4n3); DG(22:1n9/0:0/20:4n3); DG(22:1n9/0:0/20:5n3); DG(22:1n9/0:0/22:5n3); DG(22:1n9/0:0/22:6n3); DG(24:1n9/0:0/24:1n9); DG(24:1n9/0:0/18:2n6); DG(24:1n9/0:0/18:3n6); DG(24:1n9/0:0/20:2n6); DG(24:1n9/0:0/20:3n6); DG(24:1n9/0:0/20:4n6); DG(24:1n9/0:0/22:2n6); DG(24:1n9/0:0/22:4n6); DG(24:1n9/0:0/22:5n6); DG(24:1n9/0:0/18:3n3); DG(24:1n9/0:0/18:4n3); DG(24:1n9/0:0/20:4n3); DG(24:1n9/0:0/20:5n3); DG(24:1n9/0:0/22:5n3); DG(24:1n9/0:0/22:6n3); DG(18:2n6/0:0/18:2n6); DG(18:2n6/0:0/18:3n6); DG(18:2n6/0:0/20:2n6); DG(18:2n6/0:0/20:3n6); DG(18:2n6/0:0/20:4n6); DG(18:2n6/0:0/22:2n6); DG(18:2n6/0:0/22:4n6); DG(18:2n6/0:0/22:5n6); DG(18:2n6/0:0/18:3n3); DG(18:2n6/0:0/18:4n3); DG(18:2n6/0:0/20:4n3); DG(18:2n6/0:0/20:5n3); DG(18:2n6/0:0/22:5n3); DG(18:2n6/0:0/22:6n3); DG(18:3n6/0:0/18:3n6); DG(18:3n6/0:0/20:2n6); DG(18:3n6/0:0/20:3n6); DG(18:3n6/0:0/20:4n6); DG(18:3n6/0:0/22:2n6); DG(18:3n6/0:0/22:4n6); DG(18:3n6/0:0/22:5n6); DG(18:3n6/0:0/18:3n3); DG(18:3n6/0:0/18:4n3); DG(18:3n6/0:0/20:4n3); DG(18:3n6/0:0/20:5n3); DG(18:3n6/0:0/22:5n3); DG(18:3n6/0:0/22:6n3); DG(20:2n6/0:0/20:2n6); DG(20:2n6/0:0/20:3n6); DG(20:2n6/0:0/20:4n6); DG(20:2n6/0:0/22:2n6); DG(20:2n6/0:0/22:4n6); DG(20:2n6/0:0/22:5n6); DG(20:2n6/0:0/18:3n3); DG(20:2n6/0:0/18:4n3); DG(20:2n6/0:0/20:4n3); DG(20:2n6/0:0/20:5n3); DG(20:2n6/0:0/22:5n3); DG(20:2n6/0:0/22:6n3); DG(20:3n6/0:0/20:3n6); DG(20:3n6/0:0/20:4n6); DG(20:3n6/0:0/22:2n6); DG(20:3n6/0:0/22:4n6); DG(20:3n6/0:0/22:5n6); DG(20:3n6/0:0/18:3n3); DG(20:3n6/0:0/18:4n3); DG(20:3n6/0:0/20:4n3); DG(20:3n6/0:0/20:5n3); DG(20:3n6/0:0/22:5n3); DG(20:3n6/0:0/22:6n3); DG(20:4n6/0:0/20:4n6); DG(20:4n6/0:0/22:2n6); DG(20:4n6/0:0/22:4n6); DG(20:4n6/0:0/22:5n6); DG(20:4n6/0:0/18:3n3); DG(20:4n6/0:0/18:4n3); DG(20:4n6/0:0/20:4n3); DG(20:4n6/0:0/20:5n3); DG(20:4n6/0:0/22:5n3); DG(20:4n6/0:0/22:6n3); DG(22:2n6/0:0/22:2n6); DG(22:2n6/0:0/22:4n6); DG(22:2n6/0:0/22:5n6); DG(22:2n6/0:0/18:3n3); DG(22:2n6/0:0/18:4n3); DG(22:2n6/0:0/20:4n3); DG(22:2n6/0:0/20:5n3); DG(22:2n6/0:0/22:5n3); DG(22:2n6/0:0/22:6n3); DG(22:4n6/0:0/22:4n6); DG(22:4n6/0:0/22:5n6); DG(22:4n6/0:0/18:3n3); DG(22:4n6/0:0/18:4n3); DG(22:4n6/0:0/20:4n3); DG(22:4n6/0:0/20:5n3); DG(22:4n6/0:0/22:5n3); DG(22:4n6/0:0/22:6n3); DG(22:5n6/0:0/22:5n6); DG(22:5n6/0:0/18:3n3); DG(22:5n6/0:0/18:4n3); DG(22:5n6/0:0/20:4n3); DG(22:5n6/0:0/20:5n3); DG(22:5n6/0:0/22:5n3); DG(22:5n6/0:0/22:6n3); DG(18:3n3/0:0/18:3n3); DG(18:3n3/0:0/18:4n3); DG(18:3n3/0:0/20:4n3); DG(18:3n3/0:0/20:5n3); DG(18:3n3/0:0/22:5n3); DG(18:3n3/0:0/22:6n3); DG(18:4n3/0:0/18:4n3); DG(18:4n3/0:0/20:4n3); DG(18:4n3/0:0/20:5n3); DG(18:4n3/0:0/22:5n3); DG(18:4n3/0:0/22:6n3); DG(20:4n3/0:0/20:4n3); DG(20:4n3/0:0/20:5n3); DG(20:4n3/0:0/22:5n3); DG(20:4n3/0:0/22:6n3); DG(20:5n3/0:0/20:5n3); DG(20:5n3/0:0/22:5n3); DG(20:5n3/0:0/22:6n3); DG(22:5n3/0:0/22:5n3); DG(22:5n3/0:0/22:6n3); DG(22:6n3/0:0/22:6n3); Diacylglycerol; PC(14:0/18:1(12Z)-2OH(9,10)); PC(14:0/18:1(12Z)-O(9S,10R)); PC(14:0/18:1(9Z)-O(12,13)); PC(14:0/18:2(10E,12Z)+=O(9)); PC(14:0/18:2(9Z,11E)+=O(13)); PC(14:0/18:3(10,12,15)-OH(9)); PC(14:0/18:3(9,11,15)-OH(13)); PC(14:0/20:3(5Z,11Z,14Z)-O(8,9)); PC(14:0/20:3(5Z,8Z,11Z)-O(14R,15S)); PC(14:0/20:3(5Z,8Z,14Z)-O(11S,12R)); PC(14:0/20:3(6,8,11)-OH(5)); PC(14:0/20:3(8Z,11Z,14Z)-2OH(5,6)); PC(14:0/20:3(8Z,11Z,14Z)-O(5,6)); PC(14:0/20:4(5E,8Z,12Z,14Z)-OH(11R)); PC(14:0/20:4(5Z,7E,11Z,14Z)-OH(9)); PC(14:0/20:4(5Z,8Z,10E,14Z)-OH(12S)); PC(14:0/20:4(5Z,8Z,11Z,13E)+=O(15)); PC(14:0/20:4(5Z,8Z,11Z,13E)-OH(15S)); PC(14:0/20:4(5Z,8Z,11Z,14Z)-OH(16R)); PC(14:0/20:4(5Z,8Z,11Z,14Z)-OH(17)); PC(14:0/20:4(5Z,8Z,11Z,14Z)-OH(18R)); PC(14:0/20:4(5Z,8Z,11Z,14Z)-OH(19S)); PC(14:0/20:4(5Z,8Z,11Z,14Z)-OH(20)); PC(14:0/20:4(6E,8Z,11Z,13E)-2OH(5S,15S)); PC(14:0/20:4(6E,8Z,11Z,14Z)+=O(5)); PC(14:0/20:4(6E,8Z,11Z,14Z)-OH(5S)); PC(14:0/20:4(6Z,8E,10E,14Z)-2OH(5S,12R)); PC(14:0/20:4(7E,9E,11Z,13E)-3OH(5S,6R,15S)); PC(14:0/20:4(8Z,11Z,14Z,17Z)-2OH(5S,6R)); PC(14:0/20:5(5Z,8Z,10E,14Z,17Z)-OH(12)); PC(14:0/20:5(5Z,8Z,11Z,14Z,16E)-OH(18)); PC(14:0/20:5(5Z,8Z,11Z,14Z,16E)-OH(18R)); PC(14:0/20:5(6E,8Z,11Z,14Z,17Z)-OH(5)); PC(14:0/20:5(7Z,9Z,11E,13E,17Z)-3OH(5,6,15)); PC(14:0/22:5(4Z,7Z,10Z,13Z,19Z)-O(16,17)); PC(14:0/22:6(4Z,7Z,10Z,12E,16Z,19Z)-OH(14)); PC(14:0/22:6(4Z,7Z,10Z,13E,15E,19Z)-OH(17)); PC(14:0/22:6(4Z,7Z,11E,13Z,15E,19Z)-2OH(10S,17)); PC(14:0/22:6(4Z,8Z,10Z,13Z,16Z,19Z)-OH(7)); PC(14:0/22:6(5Z,7Z,10Z,13Z,16Z,19Z)-OH(4)); PC(14:0/22:6(5Z,8E,10Z,13Z,15E,19Z)-2OH(7S, 17S)); PC(14:0/5-iso PGF2VI); PC(14:0/6 keto-PGF1alpha); PC(14:0/LTE4); PC(14:0/PGD1); PC(14:0/PGD2); PC(14:0/PGE1); PC(14:0/PGE2); PC(14:0/PGF1alpha); PC(14:0/PGF2alpha); PC(14:0/PGJ2); PC(14:0/TXB2); PC(14:1(9Z)/18:1(12Z)-2OH(9,10)); PC(14:1(9Z)/18:1(12Z)-O(9S,10R)); PC(14:1(9Z)/18:1(9Z)-O(12,13)); PC(14:1(9Z)/18:2(10E,12Z)+=O(9)); PC(14:1(9Z)/18:2(9Z,11E)+=O(13)); PC(14:1(9Z)/18:3(10,12,15)-OH(9)); PC(14:1(9Z)/18:3(9,11,15)-OH(13)); PC(14:1(9Z)/20:3(5Z,11Z,14Z)-O(8,9)); PC(14:1(9Z)/20:3(5Z,8Z,11Z)-O(14R,15S)); PC(14:1(9Z)/20:3(5Z,8Z,14Z)-O(11S,12R)); PC(14:1(9Z)/20:3(6,8,11)-OH(5)); PC(14:1(9Z)/20:3(8Z,11Z,14Z)-2OH(5,6)); PC(14:1(9Z)/20:3(8Z,11Z,14Z)-O(5,6)); PC(14:1(9Z)/20:4(5E,8Z,12Z,14Z)-OH(11R)); PC(14:1(9Z)/20:4(5Z,7E,11Z,14Z)-OH(9)); PC(14:1(9Z)/20:4(5Z,8Z,10E,14Z)-OH(12S)); PC(14:1(9Z)/20:4(5Z,8Z,11Z,13E)+=O(15)); PC(14:1(9Z)/20:4(5Z,8Z,11Z,13E)-OH(15S)); PC(14:1(9Z)/20:4(5Z,8Z,11Z,14Z)-OH(16R)); PC(14:1(9Z)/20:4(5Z,8Z,11Z,14Z)-OH(17)); PC(14:1(9Z)/20:4(5Z,8Z,11Z,14Z)-OH(18R)); PC(14:1(9Z)/20:4(5Z,8Z,11Z,14Z)-OH(19S)); PC(14:1(9Z)/20:4(5Z,8Z,11Z,14Z)-OH(20)); PC(14:1(9Z)/20:4(6E,8Z,11Z,13E)-2OH(5S,15S)); PC(14:1(9Z)/20:4(6E,8Z,11Z,14Z)+=O(5)); PC(14:1(9Z)/20:4(6E,8Z,11Z,14Z)-OH(5S)); PC(14:1(9Z)/20:4(6Z,8E,10E,14Z)-2OH(5S,12R)); PC(14:1(9Z)/20:4(7E,9E,11Z,13E)-3OH(5S,6R,15S)); PC(14:1(9Z)/20:4(8Z,11Z,14Z,17Z)-2OH(5S,6R)); PC(14:1(9Z)/20:5(5Z,8Z,10E,14Z,17Z)-OH(12)); PC(14:1(9Z)/20:5(5Z,8Z,11Z,14Z,16E)-OH(18)); PC(14:1(9Z)/20:5(5Z,8Z,11Z,14Z,16E)-OH(18R)); PC(14:1(9Z)/20:5(6E,8Z,11Z,14Z,17Z)-OH(5)); PC(14:1(9Z)/20:5(7Z,9Z,11E,13E,17Z)-3OH(5,6,15)); PC(14:1(9Z)/22:5(4Z,7Z,10Z,13Z,19Z)-O(16,17)); PC(14:1(9Z)/22:6(4Z,7Z,10Z,12E,16Z,19Z)-OH(14))

Protein: 1-phosphatidylinositol 4,5-bisphosphate phosphodiesterase delta-3 (gene PLCD3, UniProt Q8N3E9, HMDBP04457, locus 17q21.31); also called PLC-delta-3, Phosphoinositide phospholipase C-delta-3, Phospholipase C-delta-3 (part 4 of 23)